ATLASmodel_new (apachecolab/GEM-Generation-Pipeline): Geraniol degradation
Organism: an organism or community that the file does not name
18 reactions.
The model file names no subsystems; reactions are grouped by the subsystem or pathway that their identifiers have in BiGG, VMH, KEGG or MetaCyc, so a group may be only a fragment of its pathway.

- NADPH + H+ + (R)-(+)-Citronellal ⇌ NADP+|NADP|Nicotinamideadenine dinucleotide phosphate|beta-Nicotinamideadenine dinucleotide phosphate|TPN|Triphosphopyridinenucleotide| + beta-Citronellol. R712, no gene assigned.
- NADPH + H+ + Geranial ⇌ NADP+|NADP|Nicotinamideadenine dinucleotide phosphate|beta-Nicotinamideadenine dinucleotide phosphate|TPN|Triphosphopyridinenucleotide| + Geraniol. R1150, no gene assigned.
- NADP+|NADP|Nicotinamideadenine dinucleotide phosphate|beta-Nicotinamideadenine dinucleotide phosphate|TPN|Triphosphopyridinenucleotide| + (-)-Citronellol ⇌ NADPH + H+ + (S)-(-)-Citronellal. R137470, no gene assigned.
- NAD+|NAD|Nicotinamideadenine dinucleotide|DPN|Diphosphopyridinenucleotide|Nadide| + (-)-Citronellol ⇌ NADH|DPNH|Reducednicotinamide adenine dinucleotide| + H+ + (S)-(-)-Citronellal. R137458, no gene assigned.
- NADH|DPNH|Reducednicotinamide adenine dinucleotide| + H+ + 5-Methyl-3-oxo-4-hexenoyl-CoA ⇌ NAD+|NAD|Nicotinamideadenine dinucleotide|DPN|Diphosphopyridinenucleotide|Nadide| + 3-Hydroxy-5-methylhex-4-enoyl-CoA. R118, no gene assigned.
- 3-Hydroxy-5-methylhex-4-enoyl-CoA ⇌ H2O + (2E)-5-Methylhexa-2,4-dienoyl-CoA. R132336, no gene assigned.
- FADH2 + (2E)-5-Methylhexa-2,4-dienoyl-CoA ⇌ FAD + 5-Methylhex-4-enoyl-CoA. R6815, no gene assigned.
- CoA|CoenzymeA|CoA-SH| + 7-Methyl-3-oxo-6-octenoyl-CoA ⇌ Acetyl-CoA|Acetylcoenzyme A| + 5-Methylhex-4-enoyl-CoA. R27709, no gene assigned.
- CoA|CoenzymeA|CoA-SH| + 5-Methyl-3-oxo-4-hexenoyl-CoA ⇌ Acetyl-CoA|Acetylcoenzyme A| + 3-Methylcrotonyl-CoA. R27725, no gene assigned.
- NADH|DPNH|Reducednicotinamide adenine dinucleotide| + H+ + (R)-(+)-Citronellal ⇌ NAD+|NAD|Nicotinamideadenine dinucleotide|DPN|Diphosphopyridinenucleotide|Nadide| + beta-Citronellol. R641, no gene assigned.
- H2O + NAD+|NAD|Nicotinamideadenine dinucleotide|DPN|Diphosphopyridinenucleotide|Nadide| + (R)-(+)-Citronellal ⇌ NADH|DPNH|Reducednicotinamide adenine dinucleotide| + H+ + Citronellate. R1827, no gene assigned.
- ATP + CoA|CoenzymeA|CoA-SH| + Citronellate ⇌ Diphosphate + AMP + Citronellyl-CoA. R133750, no gene assigned.
- H2O + NAD+|NAD|Nicotinamideadenine dinucleotide|DPN|Diphosphopyridinenucleotide|Nadide| + (S)-(-)-Citronellal ⇌ NADH|DPNH|Reducednicotinamide adenine dinucleotide| + H+ + Citronellate. R137553, no gene assigned.
- H2O + NAD+|NAD|Nicotinamideadenine dinucleotide|DPN|Diphosphopyridinenucleotide|Nadide| + Geranial ⇌ NADH|DPNH|Reducednicotinamide adenine dinucleotide| + H+ + Geranic acid. R1901, no gene assigned.
- CoA|CoenzymeA|CoA-SH| + Geranic acid ⇌ H2O + Geranoyl-CoA. R127307, no gene assigned.
- NADP+|NADP|Nicotinamideadenine dinucleotide phosphate|beta-Nicotinamideadenine dinucleotide phosphate|TPN|Triphosphopyridinenucleotide| + Nerol ⇌ NADPH + H+ + cis-Citral. R137498, no gene assigned.
- H2O + 3-(4-Methylpent-3-en-1-yl)pent-2-enedioyl-CoA ⇌ 3-Hydroxy-3-(4-methylpent-3-en-1-yl)glutaryl-CoA. R132259, no gene assigned.
- 3-Hydroxy-3-(4-methylpent-3-en-1-yl)glutaryl-CoA ⇌ Acetate + 7-Methyl-3-oxo-6-octenoyl-CoA. R132157, no gene assigned.